Lactobacillus plantarum strain RI-514 (Tjmoutinho/Lactobacillus): Arginine and proline metabolism
Organism: Lactiplantibacillus plantarum
21 reactions and 17 genes.
The model file names no subsystems; reactions are grouped by the subsystem or pathway that their identifiers have in BiGG, VMH, KEGG or MetaCyc, so a group may be only a fragment of its pathway.

1. Creatinine iminohydrolase (rxn02090_c), EC 3.5.4.1, 3.5.4.21
   H2O + H+ + Creatinine <=> NH3 + N-Methylhydantoin  (cytosol)
   Genes: 1590_._383_._peg_._1462

2. 1-Pyrroline-4-hydroxy-2-carboxylate aminohydrolase (decyclizing) (rxn01635_c), EC 3.5.4.22
   NH3 + 2,5-Dioxopentanoate => H2O + H+ + 1-Pyrroline-4-hydroxy-2-carboxylate  (cytosol)
   Genes: 1590_._383_._peg_._1460

3. gamma-glutamyl-gamma aminobutyric acid dehydrogenase (rxn05127_c), EC 1.2.1.-
   H2O + NADP + gamma-glutamyl-gamma-butyraldehyde => NADPH + 2 H+ + gamma-Glutamyl-GABA  (cytosol)
   Genes: 1590_._383_._peg_._1690

4. N2-Acetyl-L-ornithine:2-oxoglutarate aminotransferase (rxn01637_c), EC 2.6.1.11
   2-Oxoglutarate + N-Acetylornithine <=> L-Glutamate + 2-Acetamido-5-oxopentanoate  (cytosol)
   Genes: 1590_._383_._peg_._2704

5. ATP:L-glutamate 5-phosphotransferase (rxn00179_c), EC 2.7.2.11
   ATP + L-Glutamate <=> ADP + L-Glutamyl 5-phosphate  (cytosol)
   Genes: 1590_._383_._peg_._2535

6. L-glutamate-5-semialdehyde:NADP+ 5-oxidoreductase (phosphorylating) (rxn02373_c), EC 1.2.1.41
   NADPH + H+ + L-Glutamyl 5-phosphate => NADP + Phosphate + L-Glutamate5-semialdehyde  (cytosol)
   Genes: 1590_._383_._peg_._2534

7. L-glutamate 5-semialdehyde dehydratase (spontaneous) (rxn02374_c)
   L-Glutamate5-semialdehyde => H2O + H+ + 1-Pyrroline-5-carboxylate  (cytosol)

8. L-Proline:NADP+ 5-oxidoreductase (rxn00931_c), EC 1.5.1.2
   NADP + L-Proline <=> NADPH + 2 H+ + 1-Pyrroline-5-carboxylate  (cytosol)
   Genes: 1590_._383_._peg_._86

9. L-Proline:NAD+ 5-oxidoreductase (rxn00929_c), EC 1.5.1.2
   NAD + L-Proline <=> NADH + 2 H+ + 1-Pyrroline-5-carboxylate  (cytosol)
   Genes: 1590_._383_._peg_._86

10. Acetyl-CoA:L-glutamate N-acetyltransferase (rxn00192_c), EC 2.3.1.1
   Acetyl-CoA + L-Glutamate => CoA + H+ + N-Acetyl-L-glutamate  (cytosol)
   Genes: 1590_._383_._peg_._2706

11. N2-Acetyl-L-ornithine:L-glutamate N-acetyltransferase (rxn01636_c), EC 2.3.1.35
   L-Glutamate + N-Acetylornithine <=> Ornithine + N-Acetyl-L-glutamate  (cytosol)
   Genes: 1590_._383_._peg_._2706

12. L-ornithine carboxy-lyase (putrescine-forming) (rxn00470_c), EC 4.1.1.17
   Ornithine + H+ => CO2 + Putrescine  (cytosol)
   Genes: 1590_._383_._peg_._514

13. L-Arginine:4-aminobutanoate amidinotransferase (rxn01461_c), EC 2.1.4.1
   L-Arginine + GABA <=> Ornithine + 4-Guanidinobutanoate  (cytosol)
   Genes: 1590_._383_._peg_._2667

14. Carbamoyl-phosphate:L-ornithine carbamoyltransferase (rxn01019_c), EC 2.1.3.3
   Ornithine + Carbamoylphosphate => Phosphate + H+ + Citrulline  (cytosol)
   Genes: 1590_._383_._peg_._2703

15. ATP:N-acetyl-L-glutamate 5-phosphotransferase (rxn01917_c), EC 2.7.2.8
   ATP + N-Acetyl-L-glutamate <=> ADP + n-acetylglutamyl-phosphate  (cytosol)
   Genes: 1590_._383_._peg_._2705 or 1590_._383_._peg_._2705

16. N-acetyl-L-glutamate-5-semialdehyde:NADP+ 5-oxidoreductase (phosphrylating) (rxn02465_c), EC 1.2.1.38
   NADPH + H+ + n-acetylglutamyl-phosphate => NADP + Phosphate + 2-Acetamido-5-oxopentanoate  (cytosol)
   Genes: 1590_._383_._peg_._2707

17. 4-Guanidinobutanamide amidohydrolase (rxn02275_c), EC 3.5.1.4
   H2O + 4-Guanidinobutanamide => NH3 + 4-Guanidinobutanoate  (cytosol)
   Genes: 1590_._383_._peg_._2773

18. carbamoyl-phosphate:N2-acetyl-L-ornithine carbamoyltransferase (rxn05012_c), EC 2.1.3.9
   Carbamoylphosphate + N-Acetylornithine => Phosphate + H+ + N-Acetyl-L-citrulline  (cytosol)
   Genes: 1590_._383_._peg_._2668 or 1590_._383_._peg_._3058

19. 4-Aminobutyraldehyde:NAD+ oxidoreductase (rxn01459_c), EC 1.2.1.3
   H2O + NADP + 4-Aminobutanal => NADPH + 2 H+ + GABA  (cytosol)
   Genes: 1590_._383_._peg_._2509

20. 4-aminobutanal:NAD+ 1-oxidoreductase (rxn01851_c), EC 1.2.1.-, 1.2.1.19, 1.2.1.3
   H2O + NAD + 4-Aminobutanal => NADH + 2 H+ + GABA  (cytosol)
   Genes: 1590_._383_._peg_._2509 or 1590_._383_._peg_._1690

21. rxn05126 (rxn05126_c), EC 1.2.1.-
   H2O + NAD + gamma-glutamyl-gamma-butyraldehyde => NADH + 2 H+ + gamma-Glutamyl-GABA  (cytosol)
   Genes: 1590_._383_._peg_._1690

Genes: 1590_._383_._peg_._2535, 1590_._383_._peg_._2706, 1590_._383_._peg_._1462, 1590_._383_._peg_._514, 1590_._383_._peg_._1460, 1590_._383_._peg_._1690, 1590_._383_._peg_._2704, 1590_._383_._peg_._2773, 1590_._383_._peg_._2705, 1590_._383_._peg_._86, 1590_._383_._peg_._2668, 1590_._383_._peg_._3058, 1590_._383_._peg_._2667, 1590_._383_._peg_._2509, 1590_._383_._peg_._2534, 1590_._383_._peg_._2707, 1590_._383_._peg_._2703